Lactobacillus johnsonii 16 (Tjmoutinho/Lactobacillus): Alanine, aspartate and glutamate metabolism
Organism: Lactobacillus johnsonii 16
9 reactions and 8 genes.
The model file names no subsystems; reactions are grouped by the subsystem or pathway that their identifiers have in BiGG, VMH, KEGG or MetaCyc, so a group may be only a fragment of its pathway.

1. Succinate-semialdehyde:NADP+ oxidoreductase (rxn00509_c), EC 1.2.1.16, 1.2.1.79
   H2O + NADP + 4-Oxobutanoate => NADPH + Succinate + 2 H+  (cytosol)
   Genes: 1033983_._3_._peg_._1391

2. N-Acetyl-L-aspartate amidohydrolase (rxn00345_c), EC 3.5.1.15
   H2O + N-Acetyl-L-aspartate <=> Acetate + L-Aspartate  (cytosol)
   Genes: 1033983_._3_._peg_._646

3. L-aspartate:L-glutamine amido-ligase (AMP-forming) (rxn00416_c), EC 6.3.5.4
   H2O + ATP + L-Aspartate + L-Glutamine => PPi + AMP + L-Glutamate + 2 H+ + L-Asparagine  (cytosol)
   Genes: 1033983_._3_._peg_._1008

4. L-Glutamate:ammonia ligase (ADP-forming) (rxn00187_c), EC 6.3.1.2
   ATP + NH3 + L-Glutamate => ADP + Phosphate + L-Glutamine + H+  (cytosol)
   Genes: 1033983_._3_._peg_._577

5. L-Glutamine amidohydrolase (rxn00189_c), EC 3.5.1.2, 3.5.1.38, 6.3.5.4
   H2O + L-Glutamine => NH3 + L-Glutamate  (cytosol)
   Genes: 1033983_._3_._peg_._311

6. L-Aspartate:2-oxoglutarate aminotransferase (rxn00260_c), EC 2.6.1.1
   2-Oxoglutarate + L-Aspartate <=> L-Glutamate + Oxaloacetate  (cytosol)
   Genes: 1033983_._3_._peg_._1170

7. L-Aspartate:ammonia ligase (AMP-forming) (rxn00340_c), EC 6.3.1.1, 6.3.5.4
   ATP + NH3 + L-Aspartate => PPi + AMP + 2 H+ + L-Asparagine  (cytosol)
   Genes: 1033983_._3_._peg_._37

8. Succinate-semialdehyde:NAD+ oxidoreductase (rxn00508_c), EC 1.2.1.16, 1.2.1.24
   H2O + NAD + 4-Oxobutanoate => NADH + Succinate + 2 H+  (cytosol)
   Genes: 1033983_._3_._peg_._1391

9. Carbon-dioxide:ammonia ligase (ADP-forming,carbamate-phosphorylating) (rxn00113_c), EC 6.3.4.16, 6.3.4.16-
   H2O + 2 ATP + CO2 + NH3 <=> 2 ADP + Phosphate + 3 H+ + Carbamoylphosphate  (cytosol)
   Genes: 1033983_._3_._peg_._1770

Genes: 1033983_._3_._peg_._1391, 1033983_._3_._peg_._1008, 1033983_._3_._peg_._646, 1033983_._3_._peg_._37, 1033983_._3_._peg_._577, 1033983_._3_._peg_._1770, 1033983_._3_._peg_._311, 1033983_._3_._peg_._1170